A KEGG organism pathway
Organism: Mycolicibacter virginiensis (Prokaryotes > Bacteria > Actinomycetota > Mycolicibacter)
The steps and any description are KEGG's general ones. This genome's genes are matched to them by orthology.

Reaction sequence 1
Step 1: Pyruvate => (S)-2-Acetolactate. (S)-2-Acetolactate + CO2 <=> 2 Pyruvate (R00226, EC 2.2.1.6). Catalysed by acetolactate synthase I/II/III large subunit: MJO54_03450, MJO54_04055, MJO54_09055, MJO54_15530; acetolactate synthase I/III small subunit: ilvN (MJO54_15525).
Step 2: (S)-2-Acetolactate <=> 3-Hydroxy-3-methyl-2-oxobutanoic acid (R05071, EC 1.1.1.86). Catalysed by ketol-acid reductoisomerase: ilvC (MJO54_15520).
Step 3: 3-Hydroxy-3-methyl-2-oxobutanoic acid => (R)-2,3-Dihydroxy-3-methylbutanoate. (R)-2,3-Dihydroxy-3-methylbutanoate + NADP+ <=> 3-Hydroxy-3-methyl-2-oxobutanoic acid + NADPH + H+ (R04440, EC 1.1.1.86). Catalysed by ketol-acid reductoisomerase: ilvC.
  Alternative to steps 2-3: (S)-2-Acetolactate => (R)-2,3-Dihydroxy-3-methylbutanoate. (R)-2,3-Dihydroxy-3-methylbutanoate + NADP+ <=> (S)-2-Acetolactate + NADPH + H+ (R04439, EC 1.1.1.86). Catalysed by ketol-acid reductoisomerase: ilvC.
Step 4: (R)-2,3-Dihydroxy-3-methylbutanoate => 3-Methyl-2-oxobutanoic acid. (R)-2,3-Dihydroxy-3-methylbutanoate <=> 3-Methyl-2-oxobutanoic acid + H2O (R04441, EC 4.2.1.9). Catalysed by dihydroxy-acid dehydratase: ilvD (MJO54_00820).
Step 5: 3-Methyl-2-oxobutanoic acid <=> L-Valine. L-Valine + 2-Oxoglutarate <=> 3-Methyl-2-oxobutanoic acid + L-Glutamate (R01214, EC 2.6.1.42). Catalysed by branched-chain amino acid aminotransferase: MJO54_09515.
Step 6: New starting compound: 2-Oxobutanoate => (S)-2-Aceto-2-hydroxybutanoate. Pyruvate + 2-Oxobutanoate <=> (S)-2-Aceto-2-hydroxybutanoate + CO2 (R08648, EC 2.2.1.6). Catalysed by acetolactate synthase I/II/III large subunit: MJO54_03450, MJO54_04055, MJO54_09055, MJO54_15530; acetolactate synthase I/III small subunit: ilvN.
Step 7: (S)-2-Aceto-2-hydroxybutanoate <=> (R)-3-Hydroxy-3-methyl-2-oxopentanoate (R05069, EC 1.1.1.86). Catalysed by ketol-acid reductoisomerase: ilvC.
Step 8: (R)-3-Hydroxy-3-methyl-2-oxopentanoate => (R)-2,3-Dihydroxy-3-methylpentanoate. (R)-2,3-Dihydroxy-3-methylpentanoate + NADP+ <=> (R)-3-Hydroxy-3-methyl-2-oxopentanoate + NADPH + H+ (R05068, EC 1.1.1.86). Catalysed by ketol-acid reductoisomerase: ilvC.
Step 9: (R)-2,3-Dihydroxy-3-methylpentanoate => (S)-3-Methyl-2-oxopentanoic acid. (R)-2,3-Dihydroxy-3-methylpentanoate <=> (S)-3-Methyl-2-oxopentanoic acid + H2O (R05070, EC 4.2.1.9). Catalysed by dihydroxy-acid dehydratase: ilvD.
Step 10: (S)-3-Methyl-2-oxopentanoic acid <=> L-Isoleucine. L-Isoleucine + 2-Oxoglutarate <=> (S)-3-Methyl-2-oxopentanoic acid + L-Glutamate (R02199, EC 2.6.1.42). Catalysed by branched-chain amino acid aminotransferase: MJO54_09515.

Reaction sequence 2
Step 1: Oxaloacetate + Acetyl-CoA => Citrate. Citrate + CoA <=> Acetyl-CoA + H2O + Oxaloacetate (R00351, EC 2.3.3.1). Catalysed by citrate synthase: MJO54_04400, MJO54_04415, MJO54_06295.
Step 2: Citrate => Isocitrate. Citrate <=> cis-Aconitate + H2O (R01325, EC 4.2.1.3). Catalysed by aconitate hydratase: MJO54_11725, acnA (MJO54_12535). Then: Isocitrate <=> cis-Aconitate + H2O (R01900, EC 4.2.1.3). Catalysed by aconitate hydratase: MJO54_11725, acnA. Alternatively: Citrate <=> Isocitrate (R01324, EC 4.2.1.3). Catalysed by aconitate hydratase: MJO54_11725, acnA.
Step 3: Isocitrate => 2-Oxoglutarate. Isocitrate + NADP+ <=> Oxalosuccinate + NADPH + H+ (R01899, EC 1.1.1.42). Catalysed by isocitrate dehydrogenase: MJO54_18080. Then: Oxalosuccinate <=> 2-Oxoglutarate + CO2 (R00268, EC 1.1.1.42). Catalysed by isocitrate dehydrogenase: MJO54_18080. Alternatively: Isocitrate + NADP+ <=> 2-Oxoglutarate + CO2 + NADPH + H+ (R00267, EC 1.1.1.42). Catalysed by isocitrate dehydrogenase: MJO54_18080.

Reaction sequence 3
Step 1: L-Glutamate => N-Acetyl-L-glutamate. Acetyl-CoA + L-Glutamate <=> CoA + N-Acetyl-L-glutamate (R00259, EC 2.3.1.1). Catalysed by amino-acid N-acetyltransferase: MJO54_14260; glutamate N-acetyltransferase / amino-acid N-acetyltransferase: argJ (MJO54_10495); N-acetylglutamate synthase: MJO54_02110.
Step 2: N-Acetyl-L-glutamate => N-Acetyl-L-glutamate 5-phosphate. ATP + N-Acetyl-L-glutamate <=> ADP + N-Acetyl-L-glutamate 5-phosphate (R02649, EC 2.7.2.8). Catalysed by acetylglutamate kinase: argB (MJO54_10500).
Step 3: N-Acetyl-L-glutamate 5-phosphate => N-Acetyl-L-glutamate 5-semialdehyde. N-Acetyl-L-glutamate 5-semialdehyde + Orthophosphate + NADP+ <=> N-Acetyl-L-glutamate 5-phosphate + NADPH + H+ (R03443, EC 1.2.1.38). Catalysed by N-acetyl-gamma-glutamyl-phosphate reductase: argC (MJO54_10490).
Step 4: N-Acetyl-L-glutamate 5-semialdehyde => N-Acetylornithine. N-Acetylornithine + 2-Oxoglutarate <=> N-Acetyl-L-glutamate 5-semialdehyde + L-Glutamate (R02283, EC 2.6.1.11). Catalysed by acetylornithine/N-succinyldiaminopimelate aminotransferase: MJO54_10505.
Step 5: N-Acetylornithine => L-Ornithine. N-Acetylornithine + L-Glutamate <=> L-Ornithine + N-Acetyl-L-glutamate (R02282, EC 2.3.1.35). Catalysed by glutamate N-acetyltransferase / amino-acid N-acetyltransferase: argJ.

Reaction sequence 4
Step 1: 3-Methyl-2-oxobutanoic acid + Acetyl-CoA => alpha-Isopropylmalate. alpha-Isopropylmalate + CoA <=> Acetyl-CoA + 3-Methyl-2-oxobutanoic acid + H2O (R01213, EC 2.3.3.13). Catalysed by 2-isopropylmalate synthase: leuA (MJO54_02410), leuA (MJO54_13590), leuA (MJO54_21790).
Step 2: alpha-Isopropylmalate => (2R,3S)-3-Isopropylmalate. alpha-Isopropylmalate <=> 2-Isopropylmaleate + H2O (R03968, EC 4.2.1.33). Catalysed by 3-isopropylmalate/(R)-2-methylmalate dehydratase large subunit: leuC (MJO54_15340); 3-isopropylmalate/(R)-2-methylmalate dehydratase small subunit: leuD (MJO54_15335). Then: (2R,3S)-3-Isopropylmalate <=> 2-Isopropylmaleate + H2O (R04001, EC 4.2.1.33). Catalysed by 3-isopropylmalate/(R)-2-methylmalate dehydratase large subunit: leuC; 3-isopropylmalate/(R)-2-methylmalate dehydratase small subunit: leuD.
Step 3: (2R,3S)-3-Isopropylmalate => 4-Methyl-2-oxopentanoate. (2R,3S)-3-Isopropylmalate + NAD+ <=> (2S)-2-Isopropyl-3-oxosuccinate + NADH + H+ (R04426, EC 1.1.1.85). Catalysed by 3-isopropylmalate dehydrogenase: MJO54_15495. Then: 4-Methyl-2-oxopentanoate + CO2 <=> (2S)-2-Isopropyl-3-oxosuccinate (R01652). Non-enzymatic.

Reaction sequence 5
Step 1: L-Aspartate => 4-Phospho-L-aspartate. ATP + L-Aspartate <=> ADP + 4-Phospho-L-aspartate (R00480, EC 2.7.2.4). Catalysed by aspartate kinase: MJO54_21785.
Step 2: 4-Phospho-L-aspartate => L-Aspartate 4-semialdehyde. L-Aspartate 4-semialdehyde + Orthophosphate + NADP+ <=> 4-Phospho-L-aspartate + NADPH + H+ (R02291, EC 1.2.1.11). Catalysed by aspartate-semialdehyde dehydrogenase: MJO54_21780.
Step 3: L-Aspartate 4-semialdehyde => L-2,4-Diaminobutanoate. L-Glutamate + L-Aspartate 4-semialdehyde <=> 2-Oxoglutarate + L-2,4-Diaminobutanoate (R06977, EC 2.6.1.76). Catalysed by diaminobutyrate-2-oxoglutarate transaminase: ectB (MJO54_15390).
Step 4: L-2,4-Diaminobutanoate => N(gamma)-Acetyldiaminobutyrate. L-2,4-Diaminobutanoate + Acetyl-CoA <=> N(gamma)-Acetyldiaminobutyrate + CoA (R06978, EC 2.3.1.178). Catalysed by L-2,4-diaminobutyric acid acetyltransferase: ectA (MJO54_15385).
Step 5: N(gamma)-Acetyldiaminobutyrate => Ectoine. N(gamma)-Acetyldiaminobutyrate <=> H2O + Ectoine (R06979, EC 4.2.1.108). Catalysed by L-ectoine synthase: MJO54_15395.

Reaction sequence 6 (genes listed for only part of it)
Step 1: Pyruvate => (R)-2-Methylmalate. Reaction R07399. No gene is listed for this step.
Step 2: (R)-2-Methylmalate => 2-Methylmaleate. (R)-2-Methylmalate <=> 2-Methylmaleate + H2O (R03896, EC 4.2.1.35). Catalysed by 3-isopropylmalate/(R)-2-methylmalate dehydratase large subunit: leuC; 3-isopropylmalate/(R)-2-methylmalate dehydratase small subunit: leuD.
Step 3: 2-Methylmaleate => D-erythro-3-Methylmalate. 2-Methylmaleate + H2O <=> D-erythro-3-Methylmalate (R03898, EC 4.2.1.35). Catalysed by 3-isopropylmalate/(R)-2-methylmalate dehydratase large subunit: leuC; 3-isopropylmalate/(R)-2-methylmalate dehydratase small subunit: leuD.
Step 4: D-erythro-3-Methylmalate => 2-Oxobutanoate. 2-Oxobutanoate + CO2 + NADH + H+ <=> D-erythro-3-Methylmalate + NAD+ (R00994, EC 1.1.1.85). Catalysed by 3-isopropylmalate dehydrogenase: MJO54_15495.

Further reactions
  2-Oxoglutarate <=> L-Glutamate. L-Alanine + 2-Oxoglutarate <=> Pyruvate + L-Glutamate (R00258, EC 2.6.1.2). Catalysed by alanine-synthesizing transaminase: MJO54_01680.
  2-Oxoglutarate => Succinyl-CoA. 2 Reduced ferredoxin + Succinyl-CoA + CO2 + 2 H+ <=> 2 Oxidized ferredoxin + 2-Oxoglutarate + CoA (R01197, EC 1.2.7.11, 1.2.7.3). Catalysed by 2-oxoglutarate/2-oxoacid ferredoxin oxidoreductase subunit alpha: MJO54_07990; 2-oxoglutarate/2-oxoacid ferredoxin oxidoreductase subunit beta: MJO54_07995.
  2-Oxoglutarate => Succinyl-CoA. 2-Oxoglutarate + CoA + NAD+ <=> Succinyl-CoA + CO2 + NADH + H+ (R08549, EC 1.2.1.105). Catalysed by dihydrolipoyl dehydrogenase: lpdA (MJO54_02630); multifunctional 2-oxoglutarate metabolism enzyme: MJO54_06875.
  2-Oxoadipate => Glutaryl-CoA. 2-Oxoadipate + CoA + NAD+ <=> Glutaryl-CoA + CO2 + NADH + H+ (R01933, EC 1.2.1.-). Catalysed by dihydrolipoyl dehydrogenase: lpdA.
  Pyruvate => Acetyl-CoA. Pyruvate + CoA + NAD+ <=> Acetyl-CoA + CO2 + NADH + H+ (R00209, EC 1.2.1.104). Catalysed by pyruvate dehydrogenase E1 component: aceE (MJO54_09190); dihydrolipoyl dehydrogenase: lpdA; pyruvate dehydrogenase E2 component (dihydrolipoyllysine-residue acetyltransferase): sucB (MJO54_09485).
  Pyruvate => Acetyl-CoA. 2 Reduced ferredoxin + Acetyl-CoA + CO2 + 2 H+ <=> 2 Oxidized ferredoxin + Pyruvate + CoA (R01196, EC 1.2.7.11). Catalysed by 2-oxoglutarate/2-oxoacid ferredoxin oxidoreductase subunit alpha: MJO54_07990; 2-oxoglutarate/2-oxoacid ferredoxin oxidoreductase subunit beta: MJO54_07995.
  3-Methyl-2-oxobutanoic acid => 2-Methylpropanoyl-CoA. 3-Methyl-2-oxobutanoic acid + CoA + NAD+ <=> 2-Methylpropanoyl-CoA + CO2 + NADH + H+ (R01210, EC 1.2.1.25). Catalysed by 2-oxoisovalerate dehydrogenase E1 component subunit alpha: pdhA (MJO54_07760); 2-oxoisovalerate dehydrogenase E1 component subunit beta: MJO54_07765; dihydrolipoyl dehydrogenase: lpdA; 2-oxoisovalerate dehydrogenase E2 component (dihydrolipoyl transacylase): MJO54_07770.
  2-Oxobutanoate <=> (S)-2-Aminobutanoate. (S)-2-Aminobutanoate + 2-Oxoglutarate <=> 2-Oxobutanoate + L-Glutamate (R10991, EC 2.6.1.42). Catalysed by branched-chain amino acid aminotransferase: MJO54_09515.
  (S)-3-Methyl-2-oxopentanoic acid => (S)-2-Methylbutanoyl-CoA. (S)-3-Methyl-2-oxopentanoic acid + CoA + NAD+ <=> (S)-2-Methylbutanoyl-CoA + CO2 + NADH + H+ (R03171, EC 1.2.1.25). Catalysed by 2-oxoisovalerate dehydrogenase E1 component subunit alpha: pdhA; 2-oxoisovalerate dehydrogenase E1 component subunit beta: MJO54_07765; dihydrolipoyl dehydrogenase: lpdA; 2-oxoisovalerate dehydrogenase E2 component (dihydrolipoyl transacylase): MJO54_07770.
  alpha-Isopropylmalate => (2R,3S)-3-Isopropylmalate. (2R,3S)-3-Isopropylmalate <=> alpha-Isopropylmalate (R10170, EC 4.2.1.33). Catalysed by 3-isopropylmalate/(R)-2-methylmalate dehydratase large subunit: leuC; 3-isopropylmalate/(R)-2-methylmalate dehydratase small subunit: leuD.
  (2R,3S)-3-Isopropylmalate => 4-Methyl-2-oxopentanoate. (2R,3S)-3-Isopropylmalate + NAD+ <=> 4-Methyl-2-oxopentanoate + CO2 + NADH + H+ (R10052, EC 1.1.1.85). Catalysed by 3-isopropylmalate dehydrogenase: MJO54_15495.
  4-Methyl-2-oxopentanoate <=> L-Leucine. L-Leucine + 2-Oxoglutarate <=> 4-Methyl-2-oxopentanoate + L-Glutamate (R01090, EC 2.6.1.42). Catalysed by branched-chain amino acid aminotransferase: MJO54_09515.
  4-Methyl-2-oxopentanoate => 3-Methylbutanoyl-CoA. 4-Methyl-2-oxopentanoate + CoA + NAD+ <=> 3-Methylbutanoyl-CoA + CO2 + NADH + H+ (R01651, EC 1.2.1.25). Catalysed by 2-oxoisovalerate dehydrogenase E1 component subunit alpha: pdhA; 2-oxoisovalerate dehydrogenase E1 component subunit beta: MJO54_07765; dihydrolipoyl dehydrogenase: lpdA; 2-oxoisovalerate dehydrogenase E2 component (dihydrolipoyl transacylase): MJO54_07770.
  2-(2'-Methylthio)ethylmalic acid <=> 3-(2'-Methylthio)ethylmalic acid (R08620, EC 4.2.1.170). Catalysed by 3-isopropylmalate/(R)-2-methylmalate dehydratase large subunit: leuC.
  Links 2-Oxo-5-methylthiopentanoic acid and Homomethionine. 2-Oxo-5-methylthiopentanoic acid + L-Amino acid <=> Homomethionine + 2-Oxo acid (R08622, EC 2.6.1.-). Catalysed by branched-chain amino acid aminotransferase: MJO54_09515.
  2-(3'-Methylthio)propylmalic acid <=> 3-(3'-Methylthio)propylmalic acid (R08624, EC 4.2.1.170). Catalysed by 3-isopropylmalate/(R)-2-methylmalate dehydratase large subunit: leuC.
  Links 2-Oxo-6-methylthiohexanoic acid and Dihomomethionine. 2-Oxo-6-methylthiohexanoic acid + L-Amino acid <=> Dihomomethionine + 2-Oxo acid (R08626, EC 2.6.1.-). Catalysed by branched-chain amino acid aminotransferase: MJO54_09515.
  2-(4'-Methylthio)butylmalic acid <=> 3-(4'-Methylthio)butylmalic acid (R08628, EC 4.2.1.170). Catalysed by 3-isopropylmalate/(R)-2-methylmalate dehydratase large subunit: leuC.
  2-(5'-Methylthio)pentylmalic acid <=> 3-(5'-Methylthio)pentylmalic acid (R08634, EC 4.2.1.170). Catalysed by 3-isopropylmalate/(R)-2-methylmalate dehydratase large subunit: leuC.
  2-(6'-Methylthio)hexylmalic acid <=> 3-(6'-Methylthio)hexylmalic acid (R08641, EC 4.2.1.170). Catalysed by 3-isopropylmalate/(R)-2-methylmalate dehydratase large subunit: leuC.
  2-(7'-Methylthio)heptylmalic acid <=> 3-(7'-Methylthio)heptylmalic acid (R08645, EC 4.2.1.170). Catalysed by 3-isopropylmalate/(R)-2-methylmalate dehydratase large subunit: leuC.

This pathway is 2-Oxocarboxylic acid metabolism - Mycolicibacter virginiensis.
KEGG pathway mvm01210
Class: Pathway map

Modules complete in this genome
  Valine/isoleucine biosynthesis, pyruvate => valine / 2-oxobutanoate => isoleucine (M00019)
  Ornithine biosynthesis, glutamate => ornithine (M00028)
  Ectoine biosynthesis, aspartate => ectoine (M00033)
  Citrate cycle, first carbon oxidation, oxaloacetate => 2-oxoglutarate (M00010)
  Citrate cycle, second carbon oxidation, 2-oxoglutarate => oxaloacetate (M00011)
  Leucine biosynthesis, 2-oxoisovalerate => 2-oxoisocaproate (M00432)
  Pyruvate oxidation, pyruvate => acetyl-CoA (M00307)
